KBase model GCF_000011225.1: Synthesis and degradation of ketone bodies
Organism: Malacoplasma penetrans HF-2
3 reactions.
The model file names no subsystems; reactions are grouped by the subsystem or pathway that their identifiers have in BiGG, VMH, KEGG or MetaCyc, so a group may be only a fragment of its pathway.

- Succinate + Acetoacetyl-CoA → Succinyl-CoA + Acetoacetate in the cytosol. succinyl-CoA:acetoacetate CoA-transferase (EC 2.8.3.5), no gene assigned. KEGG R00410.
- Acetyl-CoA + Acetoacetate → HMG-CoA in the cytosol. (S)-3-hydroxy-3-methylglutaryl-CoA acetoacetate-lyase (acetyl-CoA-forming) (EC 4.1.3.4), no gene assigned. KEGG R01360.
- H2O + Acetyl-CoA + Acetoacetyl-CoA → CoA + H+ + HMG-CoA in the cytosol. acetyl-CoA:acetoacetyl-CoA C-acetyltransferase (thioester-hydrolysing, carboxymethyl-forming) (EC 2.3.3.10, 4.1.3.5), no gene assigned. KEGG R01978.